One subsystem of 2025-01-08_Scott_draft-model-from-KBase-MSP-gapfilled (C-CoMP-STC/GEM-mit1002), a genome-scale metabolic model of an organism or community that the file does not name: 4 reactions and 3 genes.
The model file names no subsystems; reactions are grouped by the subsystem or pathway that their identifiers have in BiGG, VMH, KEGG or MetaCyc, so a group may be only a fragment of its pathway.

1. D-Fructose-1,6-bisphosphate 1-phosphohydrolase, EC 3.1.3.11
   H2O + D-fructose-1,6-bisphosphate -> Phosphate + D-fructose-6-phosphate  (cytosol)
   Genes: 162_gene

2. D-fructose-1,6-bisphosphate D-glyceraldehyde-3-phosphate-lyase (glycerone-phosphate-forming), EC 4.1.2.13
   D-fructose-1,6-bisphosphate <-> Glycerone-phosphate + Glyceraldehyde3-phosphate  (cytosol)
   Genes: 842_gene

3. S-(hydroxymethyl)glutathione synthase, EC 4.4.1.22
   GSH + Formaldehyde <-> S-(Hydroxymethyl)glutathione  (cytosol)

4. S-(hydroxymethyl)glutathione dehydrogenase, EC 1.1.1.284, 1.-.-.-
   NAD + S-(Hydroxymethyl)glutathione <-> NADH + H+ + S-Formylglutathione  (cytosol)
   Genes: 2985_gene

Subsystem: Methane metabolism